One subsystem of 2420309.3 (emmamglass/Bacterial_Pathogens_GENRE_Database), a genome-scale metabolic model of Streptococcus sp. FDAARGOS_521: 16 reactions and 4 genes.
The model file names no subsystems; reactions are grouped by the subsystem or pathway that their identifiers have in BiGG, VMH, KEGG or MetaCyc, so a group may be only a fragment of its pathway.
Gene identifiers with a prefix, such as vbc:C5Q97_20690, appear to be sequence matches in KEGG and can belong to other species.

1. Palmitoyl-Coa Deacylase, EC 3.1.2.2, 3.1.2.22
   Palmitoyl-CoA + H2O → Palmitate + CoA + H+  (cytosol)
   Genes: vbc:C5Q97_20690

2. 3-Hydroxyacyl-Coa Dehydrogenase (C16:0), EC 1.1.1.211, 1.1.1.35
   3-Oxopalmitoyl-CoA + NADH + H+ ⇌ (S)-3-Hydroxyhexadecanoyl-CoA + NAD  (cytosol)
   Genes: sag:SAG1673

3. Enoyl-Coa Hydratase (C16:0), EC 4.2.1.17, 4.2.1.74
   (S)-3-Hydroxyhexadecanoyl-CoA ⇌ (2E)-Hexadecenoyl-CoA + H2O  (cytosol)
   Genes: dex:HWD60_13890

4. 3-Hydroxyacyl-Coa Dehydrogenase (C8:0), EC 1.1.1.211, 1.1.1.35
   3-Oxooctanoyl-CoA + NADH + H+ ⇌ (S)-Hydroxyoctanoyl-CoA + NAD  (cytosol)
   Genes: sag:SAG1673

5. Enoyl-Coa Hydratase (C8:0), EC 4.2.1.17, 4.2.1.74
   (S)-Hydroxyoctanoyl-CoA ⇌ (2E)-Octenoyl-CoA + H2O  (cytosol)
   Genes: dex:HWD60_13890

6. (3S)-3-Hydroxyacyl-CoA:NAD+ oxidoreductase, EC 1.1.1.-, 1.1.1.211, 1.1.1.35
   (S)-3-Hydroxyacyl-CoA + NAD ⇌ 3-Oxoacyl-CoA + NADH + H+  (cytosol)
   Genes: sag:SAG1673

7. 3-Hydroxyacyl-Coa Dehydrogenase (C10:0), EC 1.1.1.211, 1.1.1.35
   3-Oxodecanoyl-CoA + NADH + H+ ⇌ (S)-Hydroxydecanoyl-CoA + NAD  (cytosol)
   Genes: sag:SAG1673

8. Enoyl-Coa Hydratase (C10:0), EC 4.2.1.17, 4.2.1.74
   (S)-Hydroxydecanoyl-CoA ⇌ (2E)-Decenoyl-CoA + H2O  (cytosol)
   Genes: dex:HWD60_13890

9. 3-Hydroxyacyl-Coa Dehydrogenase (C12:0), EC 1.1.1.211, 1.1.1.35
   3-Oxododecanoyl-CoA + NADH + H+ ⇌ (S)-3-Hydroxydodecanoyl-CoA + NAD  (cytosol)
   Genes: sag:SAG1673

10. Enoyl-Coa Hydratase (C12:0), EC 4.2.1.17, 4.2.1.74
   (S)-3-Hydroxydodecanoyl-CoA ⇌ (2E)-Dodecenoyl-CoA + H2O  (cytosol)
   Genes: dex:HWD60_13890

11. 3-Hydroxyacyl-Coa Dehydrogenase (C14:0), EC 1.1.1.211, 1.1.1.35
   3-Oxotetradecanoyl-CoA + NADH + H+ ⇌ (S)-3-Hydroxytetradecanoyl-CoA + NAD  (cytosol)
   Genes: sag:SAG1673

12. Enoyl-Coa Hydratase (C14:0), EC 4.2.1.17, 4.2.1.74
   (S)-3-Hydroxytetradecanoyl-CoA ⇌ (2E)-Tetradecenoyl-CoA + H2O  (cytosol)
   Genes: dex:HWD60_13890

13. Acetyl-Coa C-Acyltransferase, Putative / 3-Ketoacyl-Coa Thiolase, Putative, EC 2.3.1.16, 2.3.1.9
   Butyryl-CoA + Acetyl-CoA ⇌ CoA + 3-Oxohexanoyl-CoA  (cytosol)
   Genes: sag:SAG0466

14. 3-Hydroxyacyl-Coa Dehydrogenase (C6:0), EC 1.1.1.211, 1.1.1.35
   3-Oxohexanoyl-CoA + NADH + H+ ⇌ (S)-Hydroxyhexanoyl-CoA + NAD  (cytosol)
   Genes: sag:SAG1673

15. Enoyl-Coa Hydratase (C6:0), EC 4.2.1.-, 4.2.1.17, 4.2.1.74
   (S)-Hydroxyhexanoyl-CoA ⇌ (2E)-Hexenoyl-CoA + H2O  (cytosol)
   Genes: dex:HWD60_13890

16. (3S)-3-Hydroxyacyl-CoA hydro-lyase, EC 4.2.1.-, 4.2.1.134, 4.2.1.17
   (S)-3-Hydroxyacyl-CoA ⇌ trans-2-Enoyl-CoA + H2O  (cytosol)
   Genes: dex:HWD60_13890

Subsystem: Fatty acid elongation